EctoFastaAA_SEED_model (natJimenez/eukaryo_methods): Sulfur metabolism
Organism: an organism or community that the file does not name
4 reactions and 2 genes.
The model file names no subsystems; reactions are grouped by the subsystem or pathway that their identifiers have in BiGG, VMH, KEGG or MetaCyc, so a group may be only a fragment of its pathway.

reaction | equation | compartment | EC | gene rule | PMID
Sulfite:oxygen oxidoreductase | H2O + O2 + Sulfite -> H2O2 + Sulfate + H+ | peroxisome_0 | 1.8.3.1 | CBJ25740.1 | -
AMP sulfite glutathione disulfide oxidoreductase adenosine 5 phosphosulfate forming | 2 GSH + APS -> AMP + H+ + Sulfite + Oxidized glutathione | cytosol_0 | 1.8.4.9 | CBN74612.1 | -
Sulfite:oxygen oxidoreductase | H2O + O2 + Sulfite -> H2O2 + Sulfate + H+ | cytosol_0 | 1.8.3.1 | CBJ25740.1 | -
AMP sulfite glutathione disulfide oxidoreductase adenosine 5 phosphosulfate forming d0 | 2 GSH + APS -> AMP + H+ + Sulfite + Oxidized glutathione | stroma_0 | 1.8.4.9 | CBN74612.1 | -

Genes: CBJ25740.1, CBN74612.1